One subsystem of AGORA2 Lactobacillus nov ERR2221311, a genome-scale metabolic model of Lactobacillus nov ERR2221311, version 2.01: 46 reactions and 23 genes.
Reactions are grouped by the subsystem they have in other AGORA2 strains.

1. CDP-glycerol polyglycerophosphate glycerophosphotransferase
   N-Acetyl-beta-D-mannosaminyl-1,4-N-acetyl-D- glucosaminyldiphosphoundecaprenol + 45 CDPglycerol ⇌ 45 CMP + 45 H+ + Prenol-45n teichoic acid  (cytoplasm)
   MetaNetX MNXR28650

2. D-alanine-polyphosphoribitol ligase
   45 D-alanine + 45 ATP + Prenol-45n teichoic acid → 45 AMP + 45 H2O + 45 Diphosphate + Prenol-45n teichoic acid-alanine substituted  (cytoplasm)
   Genes: ERR2221311.contigs.RAST.CDS.1250 and ERR2221311.contigs.RAST.CDS.1252 and ERR2221311.contigs.RAST.CDS.1251 and ERR2221311.contigs.RAST.CDS.1253
   MetaNetX MNXR28649

3. Teichoic acid D-alanine substituted export
   Peptidoglycan polymer (n-1 subunits) + Prenol-45n teichoic acid-alanine substituted ⇌ glycerol teichoic acid (n=45), linked, D-ala substituted + Undecaprenyl phosphate  (cytoplasm)
   MetaNetX MNXR28654

4. UDP-N-acetylglucosamine:undecaprenylphosphate N-acetylglucosamine -1-phosphate transferase, EC 2.7.8.33
   UDP-N-acetyl-alpha-D-glucosamine(2-) + Undecaprenyl phosphate → UMP + Undecaprenyl diphospho N-acetyl-glucosamine  (cytoplasm)
   MetaNetX MNXR81467

5. Minor teichoic acid synthesis (n=30)
   H2O + 30 UDP-N-acetyl-D-galactosamine(2-) + 30 UDPglucose ⇌ minor teichoic acid (acetylgalactosamine glucose phosphate, n=30) + 30 UDP + 30 UMP  (cytoplasm)
   MetaNetX MNXR84311

6. phospho-N-acetylmuramoyl-pentapeptide-transferase (gamma-glutamate), EC 2.7.8.13
   UDP-N-acetylmuramoyl-L-alanyl-gamma-D-glutamyl-L-lysyl-D-alanyl-D-alanine + Undecaprenyl phosphate → Undecaprenyl-diphospho-N-acetylmuramoyl-L-alanyl-gamma-D-glutamyl-L-lysyl-D-alanyl-D-alanine + UMP  (cytoplasm)
   Genes: ERR2221311.contigs.RAST.CDS.1023
   MetaNetX MNXR55822

7. UDP-N-acetylglucosamine-N-acetylmuramyl-(pentapeptide)pyrophosphoryl-undecaprenol N-acetylglucosamine transferase, EC 2.4.1.227
   Undecaprenyl-diphospho-N-acetylmuramoyl-L-alanyl-gamma-D-glutamyl-L-lysyl-D-alanyl-D-alanine + UDP-N-acetyl-alpha-D-glucosamine(2-) → H+ + Undecaprenyl-diphospho-N-acetylmuramoyl-(N-acetylglucosamine)-L-alanyl-gamma-D-glutamyl-L-lysyl-D-alanyl-D-alanine + UDP  (cytoplasm)
   Genes: ERR2221311.contigs.RAST.CDS.1021
   MetaNetX MNXR55984

8. glutamine synthetase (uaaGgla), EC 6.3.1.2
   ATP + Ammonium + Undecaprenyl-diphospho-N-acetylmuramoyl-(N-acetylglucosamine)-L-alanyl-gamma-D-glutamyl-L-lysyl-D-alanyl-D-alanine → ADP + H+ + phosphate + Undecaprenyl-diphospho-N-acetylmuramoyl-(N-acetylglucosamine)-L-alanyl-D-isoglutaminyl-L-lysyl-D-alanyl-D-alanine  (cytoplasm)
   Genes: ERR2221311.contigs.RAST.CDS.1095
   MetaNetX MNXR83020

9. phospho-N-acetylmuramoyl-pentapeptide-transferase (meso-2,6-diaminopimelate), EC 2.7.8.13
   Undecaprenyl phosphate + UDP-N-acetylmuramoyl-L-alanyl-D-glutamyl-meso-2,6-diaminopimeloyl-D-alanyl-D-alanine → Undecaprenyl-diphospho-N-acetylmuramoyl-L-alanyl-D-glutamyl-meso-2,6-diaminopimeloyl-D-alanyl-D-alanine + UMP  (cytoplasm)
   Genes: ERR2221311.contigs.RAST.CDS.1023
   MetaNetX MNXR4101

10. UDP-N-acetylglucosamine-N-acetylmuramyl-(pentapeptide)pyrophosphoryl-undecaprenol N-acetylglucosamine transferase, EC 2.4.1.227
   UDP-N-acetyl-alpha-D-glucosamine(2-) + Undecaprenyl-diphospho-N-acetylmuramoyl-L-alanyl-D-glutamyl-meso-2,6-diaminopimeloyl-D-alanyl-D-alanine → H+ + Undecaprenyl-diphospho-N-acetylmuramoyl-(N-acetylglucosamine)-L-ala-D-glu-meso-2,6-diaminopimeloyl-D-ala-D-ala + UDP  (cytoplasm)
   Genes: ERR2221311.contigs.RAST.CDS.1021
   MetaNetX MNXR55985

11. glutamine synthetase (uaagmda), EC 6.3.1.2
   ATP + Ammonium + Undecaprenyl-diphospho-N-acetylmuramoyl-(N-acetylglucosamine)-L-ala-D-glu-meso-2,6-diaminopimeloyl-D-ala-D-ala → ADP + H+ + phosphate + Undecaprenyl-diphospho-N-acetylmuramoyl-(N-acetylglucosamine)-L-alanyl-D-glutaminyl-meso-2,6-diaminopimeloyl-D-alanyl-D-alanine  (cytoplasm)
   Genes: ERR2221311.contigs.RAST.CDS.1095
   MetaNetX MNXR83021

12. Peptidoglycan subunit synthesis
   Peptidoglycan polymer (n-1 subunits) + H+ + Undecaprenyl-diphospho-N-acetylmuramoyl-(N-acetylglucosamine)-L-ala-D-glu-meso-2,6-diaminopimeloyl-D-ala-D-ala → Peptidoglycan polymer (n subunits) + CO2 + Undecaprenyl diphosphate  (cytoplasm)
   Genes: ERR2221311.contigs.RAST.CDS.757 or ERR2221311.contigs.RAST.CDS.567
   MetaNetX MNXR67415

13. undecaprenyl-diphosphatase, EC 3.6.1.27
   H2O + Undecaprenyl diphosphate → H+ + phosphate + Undecaprenyl phosphate  (cytoplasm)
   MetaNetX MNXR55989

14. Teichoic acid glucose substituted export
   Peptidoglycan polymer (n-1 subunits) + Prenol-45n teichoic acid-glucose substituted ⇌ glycerol teichoic acid (n=45), linked, glucose substituted + Undecaprenyl phosphate  (cytoplasm)
   MetaNetX MNXR28653

15. Teichoic acid unsubstituted export
   Peptidoglycan polymer (n-1 subunits) + Prenol-45n teichoic acid ⇌ glycerol teichoic acid (n=45), linked, unsubstituted + Undecaprenyl phosphate  (cytoplasm)
   MetaNetX MNXR28652

16. Polyglycerol-phosphate alpha-glucosyltransferase
   Prenol-45n teichoic acid + 45 UDPglucose ⇌ 45 H+ + Prenol-45n teichoic acid-glucose substituted + 45 UDP  (cytoplasm)
   Genes: ERR2221311.contigs.RAST.CDS.855 or ERR2221311.contigs.RAST.CDS.666 or ERR2221311.contigs.RAST.CDS.512 or ERR2221311.contigs.RAST.CDS.667 or ERR2221311.contigs.RAST.CDS.513
   MetaNetX MNXR80491

17. glucosamine-1-phosphate N-acetyltransferase, EC 2.3.1.157
   Acetyl-CoA + D-Glucosamine 1-phosphate → N-Acetyl-D-glucosamine 1-phosphate + CoA + H+  (cytoplasm)
   Genes: ERR2221311.contigs.RAST.CDS.1276 and ERR2221311.contigs.RAST.CDS.1276
   MetaNetX MNXR2417

18. glutamine synthetase (uaaAgld), EC 6.3.1.2
   ATP + Ammonium + Undecaprenyl-diphospho-N-acetylmuramoyl-(N-acetylglucosamine)-L-alanyl-D-glutamyl-L-lysyl-D-alanyl-D-alanine → ADP + H+ + phosphate + Undecaprenyl-diphospho-N-acetylmuramoyl-(N-acetylglucosamine)-L-alanyl-D-glutaminyl-L-lysyl-D-alanyl-D-alanine  (cytoplasm)
   Genes: ERR2221311.contigs.RAST.CDS.1095
   MetaNetX MNXR83019

19. Hexadecanoyl(palmitoyl)-glycerol-3-phosphate O-acyltransferase
   Glycerol 3-phosphate + fa6coa,Iso-C16:0 CoA Isohexadecanoyl-CoA ⇌ 1-hexadecanoyl-sn-glycerol 3-phosphate + CoA  (cytoplasm)
   Genes: ERR2221311.contigs.RAST.CDS.359 and ERR2221311.contigs.RAST.CDS.416
   MetaNetX MNXR80496

20. phosphoglucosamine mutase, EC 5.4.2.10
   D-Glucosamine 1-phosphate ⇌ D-Glucosamine 6-phosphate  (cytoplasm)
   Genes: ERR2221311.contigs.RAST.CDS.614 or ERR2221311.contigs.RAST.CDS.645
   MetaNetX MNXR4183

21. Stearoyl-glycerol-3-phosphate O-acyltransferase
   Glycerol 3-phosphate + Stearoyl-CoA (n-C18:0CoA) → 1-octadecanoyl-sn-glycerol 3-phosphate + CoA  (cytoplasm)
   Genes: ERR2221311.contigs.RAST.CDS.416 and ERR2221311.contigs.RAST.CDS.359
   MetaNetX MNXR92341

22. Tetradecanoyl-CoA(myristoyl)-glycerol-3-phosphate O-acyltransferase
   Glycerol 3-phosphate + Tetradecanoyl-CoA (n-C14:0CoA) ⇌ 1-tetradecanoyl-sn-glycerol 3-phosphate + CoA  (cytoplasm)
   Genes: ERR2221311.contigs.RAST.CDS.359 and ERR2221311.contigs.RAST.CDS.416
   MetaNetX MNXR28660

23. Myristoyl-lipoteichoic acid synthesis n=24 linked glucose substituted
   Myristoyllipoteichoic acid (n=24), linked, unsubstituted + 24 UDPglucose ⇌ 24 H+ + Myristoyllipoteichoic acid (n=24), linked, glucose substituted + 24 UDP  (cytoplasm)
   Genes: ERR2221311.contigs.RAST.CDS.855 or ERR2221311.contigs.RAST.CDS.666 or ERR2221311.contigs.RAST.CDS.667 or ERR2221311.contigs.RAST.CDS.513 or ERR2221311.contigs.RAST.CDS.512
   MetaNetX MNXR80535

24. Palmitoyl-lipoteichoic acid synthesis n=24 linked glucose substituted
   Palmitoyllipoteichoic acid (n=24), linked, unsubstituted + 24 UDPglucose ⇌ 24 H+ + Palmitoyllipoteichoic acid (n=24), linked, glucose substituted + 24 UDP  (cytoplasm)
   Genes: ERR2221311.contigs.RAST.CDS.855 or ERR2221311.contigs.RAST.CDS.666 or ERR2221311.contigs.RAST.CDS.512 or ERR2221311.contigs.RAST.CDS.667 or ERR2221311.contigs.RAST.CDS.513
   MetaNetX MNXR80534

25. Stearoyl-lipoteichoic acsd synthesis n=24 linked glucose substituted
   Stearoyllipoteichoic acid (n=24), linked, unsubstituted + 24 UDPglucose ⇌ 24 H+ + Stearoyllipoteichoic acid (n=24), linked, glucose substituted + 24 UDP  (cytoplasm)
   Genes: ERR2221311.contigs.RAST.CDS.512 or ERR2221311.contigs.RAST.CDS.513 or ERR2221311.contigs.RAST.CDS.667 or ERR2221311.contigs.RAST.CDS.666 or ERR2221311.contigs.RAST.CDS.855
   MetaNetX MNXR80536

26. Anteisopentadecanoyl-lipoteichoic acid synthesis n=24 linked glucose substituted
   Anteisopentadecanoyllipoteichoic acid (n=24), linked, unsubstituted + 24 UDPglucose ⇌ Anteisopentadecanoyllipoteichoic acid (n=24), linked, glucose substituted + 24 H+ + 24 UDP  (cytoplasm)
   Genes: ERR2221311.contigs.RAST.CDS.512 or ERR2221311.contigs.RAST.CDS.513 or ERR2221311.contigs.RAST.CDS.667 or ERR2221311.contigs.RAST.CDS.666 or ERR2221311.contigs.RAST.CDS.855
   MetaNetX MNXR80541

27. Anteisoheptadecanoyl-lipoteichoic acid synthesis n=24 linked glucose substituted
   Anteisoheptadecanoyllipoteichoic acid (n=24), linked, unsubstituted + 24 UDPglucose ⇌ Anteisoheptadecanoyllipoteichoic acid (n=24), linked, glucose substituted + 24 H+ + 24 UDP  (cytoplasm)
   Genes: ERR2221311.contigs.RAST.CDS.513 or ERR2221311.contigs.RAST.CDS.667 or ERR2221311.contigs.RAST.CDS.512 or ERR2221311.contigs.RAST.CDS.666 or ERR2221311.contigs.RAST.CDS.855
   MetaNetX MNXR80538

28. Isotetradecanoyl-lipoteichoic acid synthesis n=24 linked glucose substituted
   Isotetradecanoyllipoteichoic acid (n=24), linked, unsubstituted + 24 UDPglucose ⇌ 24 H+ + Isotetradecanoyllipoteichoic acid (n=24), linked, glucose substituted + 24 UDP  (cytoplasm)
   Genes: ERR2221311.contigs.RAST.CDS.855 or ERR2221311.contigs.RAST.CDS.666 or ERR2221311.contigs.RAST.CDS.512 or ERR2221311.contigs.RAST.CDS.513 or ERR2221311.contigs.RAST.CDS.667
   MetaNetX MNXR80539

29. Isopentadecanoyl-lipoteichoic acid synthesis n=24 linked glucose substituted
   Isopentadecanoyllipoteichoic acid (n=24), linked, unsubstituted + 24 UDPglucose ⇌ 24 H+ + Isopentadecanoyllipoteichoic acid (n=24), linked, glucose substituted + 24 UDP  (cytoplasm)
   Genes: ERR2221311.contigs.RAST.CDS.666 or ERR2221311.contigs.RAST.CDS.855 or ERR2221311.contigs.RAST.CDS.512 or ERR2221311.contigs.RAST.CDS.667 or ERR2221311.contigs.RAST.CDS.513
   MetaNetX MNXR80540

30. Isohexadecanoyl-lipoteichoic acid synthesis n=24 linked glucose substituted
   Isohexadecanoyllipoteichoic acid (n=24), linked, unsubstituted + 24 UDPglucose ⇌ 24 H+ + Isohexadecanoyllipoteichoic acid (n=24), linked, glucose substituted + 24 UDP  (cytoplasm)
   Genes: ERR2221311.contigs.RAST.CDS.666 or ERR2221311.contigs.RAST.CDS.855 or ERR2221311.contigs.RAST.CDS.513 or ERR2221311.contigs.RAST.CDS.667 or ERR2221311.contigs.RAST.CDS.512
   MetaNetX MNXR80542

31. Isoheptadecanoyl-lipoteichoic acid synthesis n=24 linked glucose substituted
   Isoheptadecanoyllipoteichoic acid (n=24), linked, unsubstituted + 24 UDPglucose ⇌ 24 H+ + Isoheptadecanoyllipoteichoic acid (n=24), linked, glucose substituted + 24 UDP  (cytoplasm)
   Genes: ERR2221311.contigs.RAST.CDS.666 or ERR2221311.contigs.RAST.CDS.855 or ERR2221311.contigs.RAST.CDS.512 or ERR2221311.contigs.RAST.CDS.667 or ERR2221311.contigs.RAST.CDS.513
   MetaNetX MNXR80537

32. Myristoyl-lipoteichoic acid synthesis n=24 unlinked D-alanine substituted
   24 D-alanine + 24 ATP + Myristoyllipoteichoic acid (n=24), linked, unsubstituted → 24 AMP + 24 H2O + Myristoyllipoteichoic acid (n=24), linked, D-alanine substituted + 24 Diphosphate  (cytoplasm)
   Genes: ERR2221311.contigs.RAST.CDS.1253
   MetaNetX MNXR94336

33. Palmitoyl-lipoteichoic acid synthesis n=24 unlinked D-alanine substituted
   24 D-alanine + 24 ATP + Palmitoyllipoteichoic acid (n=24), linked, unsubstituted → 24 AMP + 24 H2O + Palmitoyllipoteichoic acid (n=24), linked, D-alanine substituted + 24 Diphosphate  (cytoplasm)
   Genes: ERR2221311.contigs.RAST.CDS.1253
   MetaNetX MNXR28773

34. Stearoyl-lipoteichoic acid synthesis n=24 unlinked D-alanine substituted
   24 D-alanine + 24 ATP + Stearoyllipoteichoic acid (n=24), linked, unsubstituted → 24 AMP + 24 H2O + 24 Diphosphate + Stearoyllipoteichoic acid (n=24), linked, D-alanine substituted  (cytoplasm)
   Genes: ERR2221311.contigs.RAST.CDS.1253
   MetaNetX MNXR28775

35. Anteisopentadecanoyl-lipoteichoic acid synthesis n=24 unlinked D-alanine substituted
   Anteisopentadecanoyllipoteichoic acid (n=24), linked, unsubstituted + 24 D-alanine + 24 ATP → Anteisopentadecanoyllipoteichoic acid (n=24), linked, D-alanine substituted + 24 AMP + 24 H2O + 24 Diphosphate  (cytoplasm)
   Genes: ERR2221311.contigs.RAST.CDS.1253
   MetaNetX MNXR80543

36. Anteisoheptadecanoyl-lipoteichoic acid synthesis n=24 unlinked D-alanine substituted
   Anteisoheptadecanoyllipoteichoic acid (n=24), linked, unsubstituted + 24 D-alanine + 24 ATP → Anteisoheptadecanoyllipoteichoic acid (n=24), linked, D-alanine substituted + 24 AMP + 24 H2O + 24 Diphosphate  (cytoplasm)
   Genes: ERR2221311.contigs.RAST.CDS.1253
   MetaNetX MNXR28777

37. Isotetradecanoyl-lipoteichoic acid synthesis n=24 unlinked D-alanine substituted
   24 D-alanine + 24 ATP + Isotetradecanoyllipoteichoic acid (n=24), linked, unsubstituted → 24 AMP + 24 H2O + Isotetradecanoyllipoteichoic acid (n=24), linked, D-alanine substituted + 24 Diphosphate  (cytoplasm)
   Genes: ERR2221311.contigs.RAST.CDS.1253
   MetaNetX MNXR28778

38. Isopentadecanoyl-lipoteichoic acid synthesis n=24 unlinked D-alanine substituted
   24 D-alanine + 24 ATP + Isopentadecanoyllipoteichoic acid (n=24), linked, unsubstituted → 24 AMP + 24 H2O + Isopentadecanoyllipoteichoic acid (n=24), linked, D-alanine substituted + 24 Diphosphate  (cytoplasm)
   Genes: ERR2221311.contigs.RAST.CDS.1253
   MetaNetX MNXR28779

39. Isohexadecanoyl-lipoteichoic acid synthesis n=24 unlinked D-alanine substituted
   24 D-alanine + 24 ATP + Isohexadecanoyllipoteichoic acid (n=24), linked, unsubstituted → 24 AMP + 24 H2O + Isohexadecanoyllipoteichoic acid (n=24), linked, D-alanine substituted + 24 Diphosphate  (cytoplasm)
   Genes: ERR2221311.contigs.RAST.CDS.1253
   MetaNetX MNXR28781

40. Isoheptadecanoyl-lipoteichoic acid synthesis n=24 unlinked D-alanine substituted
   24 D-alanine + 24 ATP + Isoheptadecanoyllipoteichoic acid (n=24), linked, unsubstituted → 24 AMP + 24 H2O + Isoheptadecanoyllipoteichoic acid (n=24), linked, D-alanine substituted + 24 Diphosphate  (cytoplasm)
   Genes: ERR2221311.contigs.RAST.CDS.1253
   MetaNetX MNXR28776

41. UDP-N-acetylenolpyruvoylglucosamine reductase, EC 1.1.1.158
   H+ + NADPH + UDP-N-acetyl-3-O-(1-carboxyvinyl)-D-glucosamine → NADP+ + UDP-N-acetylmuramate  (cytoplasm)
   Genes: ERR2221311.contigs.RAST.CDS.618
   MetaNetX MNXR55988

42. UDP-N-acetylmuramoyl-L-alanine synthetase, EC 6.3.2.8
   L-alanine + ATP + UDP-N-acetylmuramate → ADP + H+ + phosphate + UDP-N-acetylmuramoyl-L-alanine  (cytoplasm)
   Genes: ERR2221311.contigs.RAST.CDS.581
   MetaNetX MNXR55986

43. UDP-N-acetylmuramoyl-L-alanyl-D-glutamate synthetase, EC 6.3.2.9
   ATP + D-Glutamate + UDP-N-acetylmuramoyl-L-alanine → ADP + H+ + phosphate + UDP-N-acetylmuramoyl-L-alanyl-D-glutamate  (cytoplasm)
   Genes: ERR2221311.contigs.RAST.CDS.1022
   MetaNetX MNXR5205

44. UDP-N-acetylmuramoyl-L-alanyl-D-glutamyl-meso-2,6-diaminopimelate synthetase, EC 6.3.2.13
   meso-2,6-Diaminoheptanedioate + ATP + UDP-N-acetylmuramoyl-L-alanyl-D-glutamate → ADP + H+ + phosphate + UDP-N-acetylmuramoyl-L-alanyl-D-gamma-glutamyl-meso-2,6-diaminopimelate  (cytoplasm)
   MetaNetX MNXR5186

45. UDP-N-acetylmuramoyl-L-alanyl-D-glutamyl-meso-2,6-diaminopimeloyl-D-alanyl-D-alanine synthetase, EC 6.3.2.15
   D-Alanyl-D-alanine + ATP + UDP-N-acetylmuramoyl-L-alanyl-D-gamma-glutamyl-meso-2,6-diaminopimelate → ADP + H+ + phosphate + UDP-N-acetylmuramoyl-L-alanyl-D-glutamyl-meso-2,6-diaminopimeloyl-D-alanyl-D-alanine  (cytoplasm)
   MetaNetX MNXR5251

46. Undecaprenyl diphosphate synthase, EC 2.5.1.31
   Farnesyl diphosphate + 8 Isopentenyl diphosphate → 8 Diphosphate + Undecaprenyl diphosphate  (cytoplasm)
   Genes: ERR2221311.contigs.RAST.CDS.932
   MetaNetX MNXR55990

Subsystem: Cell wall biosynthesis